A KEGG organism pathway
Organism: Halomonas chromatireducens (Prokaryotes > Bacteria > other Gammaproteobacteria > Halomonas)
Genes are placed on KEGG's reference pathway by orthology. The organism may not use every step.

Reaction sequence 1
1) Acetyl-[acyl-carrier protein] + Malonyl-[acyl-carrier protein] => Acetoacetyl-[acp]. Acetyl-[acyl-carrier protein] + Malonyl-[acyl-carrier protein] <=> Acetoacetyl-[acp] + CO2 + Acyl-carrier protein (R04355, EC 2.3.1.179, 2.3.1.41). Catalysed by 3-oxoacyl-[acyl-carrier-protein] synthase I: fabB (LOKO_00148); 3-oxoacyl-[acyl-carrier-protein] synthase II: fabF_1 (LOKO_00184), fabF_2 (LOKO_01200).
2) Acetoacetyl-[acp] => (3R)-3-Hydroxybutanoyl-[acyl-carrier protein]. (3R)-3-Hydroxybutanoyl-[acyl-carrier protein] + NADP+ <=> Acetoacetyl-[acp] + NADPH + H+ (R04533, EC 1.1.1.100). Catalysed by 3-oxoacyl-[acyl-carrier protein] reductase: fabG_1 (LOKO_00069), fabG_3 (LOKO_00749).
3) (3R)-3-Hydroxybutanoyl-[acyl-carrier protein] => But-2-enoyl-[acyl-carrier protein]. (3R)-3-Hydroxybutanoyl-[acyl-carrier protein] <=> But-2-enoyl-[acyl-carrier protein] + H2O (R04428, EC 4.2.1.59). Catalysed by 3-hydroxyacyl-[acyl-carrier protein] dehydratase / trans-2-decenoyl-[acyl-carrier protein] isomerase: fabA (LOKO_00149); 3-hydroxyacyl-[acyl-carrier-protein] dehydratase: fabZ (LOKO_02970).
4) But-2-enoyl-[acyl-carrier protein] => Butyryl-[acp]. Butyryl-[acp] + NAD+ <=> But-2-enoyl-[acyl-carrier protein] + NADH + H+ (R04429, EC 1.3.1.9). Catalysed by enoyl-[acyl-carrier protein] reductase / trans-2-enoyl-CoA reductase (NAD+): LOKO_00278.
5) Butyryl-[acp] + Malonyl-[acyl-carrier protein] => 3-Oxohexanoyl-[acp]. Butyryl-[acp] + Malonyl-[acyl-carrier protein] <=> 3-Oxohexanoyl-[acp] + CO2 + Acyl-carrier protein (R04952, EC 2.3.1.179, 2.3.1.41). Catalysed by 3-oxoacyl-[acyl-carrier-protein] synthase I: fabB; 3-oxoacyl-[acyl-carrier-protein] synthase II: fabF_1, fabF_2.
6) 3-Oxohexanoyl-[acp] => (3R)-3-Hydroxyhexanoyl-[acyl-carrier protein]. (3R)-3-Hydroxyhexanoyl-[acyl-carrier protein] + NADP+ <=> 3-Oxohexanoyl-[acp] + NADPH + H+ (R04953, EC 1.1.1.100). Catalysed by 3-oxoacyl-[acyl-carrier protein] reductase: fabG_1, fabG_3.
7) (3R)-3-Hydroxyhexanoyl-[acyl-carrier protein] => trans-Hex-2-enoyl-[acp]. (3R)-3-Hydroxyhexanoyl-[acyl-carrier protein] <=> trans-Hex-2-enoyl-[acp] + H2O (R04954, EC 4.2.1.59). Catalysed by 3-hydroxyacyl-[acyl-carrier protein] dehydratase / trans-2-decenoyl-[acyl-carrier protein] isomerase: fabA; 3-hydroxyacyl-[acyl-carrier-protein] dehydratase: fabZ.
8) trans-Hex-2-enoyl-[acp] => Hexanoyl-[acp]. Hexanoyl-[acp] + NAD+ <=> trans-Hex-2-enoyl-[acp] + NADH + H+ (R04955, EC 1.3.1.9). Catalysed by enoyl-[acyl-carrier protein] reductase / trans-2-enoyl-CoA reductase (NAD+): LOKO_00278.
9) Hexanoyl-[acp] + Malonyl-[acyl-carrier protein] => 3-Oxooctanoyl-[acp]. Hexanoyl-[acp] + Malonyl-[acyl-carrier protein] <=> 3-Oxooctanoyl-[acp] + CO2 + Acyl-carrier protein (R04957, EC 2.3.1.179, 2.3.1.41). Catalysed by 3-oxoacyl-[acyl-carrier-protein] synthase I: fabB; 3-oxoacyl-[acyl-carrier-protein] synthase II: fabF_1, fabF_2.
10) 3-Oxooctanoyl-[acp] => (3R)-3-Hydroxyoctanoyl-[acyl-carrier protein]. (3R)-3-Hydroxyoctanoyl-[acyl-carrier protein] + NADP+ <=> 3-Oxooctanoyl-[acp] + NADPH + H+ (R04536, EC 1.1.1.100). Catalysed by 3-oxoacyl-[acyl-carrier protein] reductase: fabG_1, fabG_3.
11) (3R)-3-Hydroxyoctanoyl-[acyl-carrier protein] => trans-Oct-2-enoyl-[acp]. (3R)-3-Hydroxyoctanoyl-[acyl-carrier protein] <=> trans-Oct-2-enoyl-[acp] + H2O (R04537, EC 4.2.1.59). Catalysed by 3-hydroxyacyl-[acyl-carrier protein] dehydratase / trans-2-decenoyl-[acyl-carrier protein] isomerase: fabA; 3-hydroxyacyl-[acyl-carrier-protein] dehydratase: fabZ.
12) trans-Oct-2-enoyl-[acp] => Octanoyl-[acp]. Octanoyl-[acp] + NAD+ <=> trans-Oct-2-enoyl-[acp] + NADH + H+ (R04958, EC 1.3.1.9). Catalysed by enoyl-[acyl-carrier protein] reductase / trans-2-enoyl-CoA reductase (NAD+): LOKO_00278.
13) Octanoyl-[acp] + Malonyl-[acyl-carrier protein] => 3-Oxodecanoyl-[acp]. Octanoyl-[acp] + Malonyl-[acyl-carrier protein] <=> 3-Oxodecanoyl-[acp] + CO2 + Acyl-carrier protein (R04960, EC 2.3.1.179, 2.3.1.41). Catalysed by 3-oxoacyl-[acyl-carrier-protein] synthase I: fabB; 3-oxoacyl-[acyl-carrier-protein] synthase II: fabF_1, fabF_2.
14) 3-Oxodecanoyl-[acp] => (3R)-3-Hydroxydecanoyl-[acyl-carrier protein]. (3R)-3-Hydroxydecanoyl-[acyl-carrier protein] + NADP+ <=> 3-Oxodecanoyl-[acp] + NADPH (R04534, EC 1.1.1.100). Catalysed by 3-oxoacyl-[acyl-carrier protein] reductase: fabG_1, fabG_3.
15) (3R)-3-Hydroxydecanoyl-[acyl-carrier protein] => trans-Dec-2-enoyl-[acp]. (3R)-3-Hydroxydecanoyl-[acyl-carrier protein] <=> trans-Dec-2-enoyl-[acp] + H2O (R04535, EC 4.2.1.59). Catalysed by 3-hydroxyacyl-[acyl-carrier protein] dehydratase / trans-2-decenoyl-[acyl-carrier protein] isomerase: fabA; 3-hydroxyacyl-[acyl-carrier-protein] dehydratase: fabZ.
16) trans-Dec-2-enoyl-[acp] => Decanoyl-[acp]. Decanoyl-[acp] + NAD+ <=> trans-Dec-2-enoyl-[acp] + NADH + H+ (R04961, EC 1.3.1.9). Catalysed by enoyl-[acyl-carrier protein] reductase / trans-2-enoyl-CoA reductase (NAD+): LOKO_00278.
17) Decanoyl-[acp] + Malonyl-[acyl-carrier protein] => 3-Oxododecanoyl-[acp]. Decanoyl-[acp] + Malonyl-[acyl-carrier protein] <=> 3-Oxododecanoyl-[acp] + CO2 + Acyl-carrier protein (R04963, EC 2.3.1.179, 2.3.1.41). Catalysed by 3-oxoacyl-[acyl-carrier-protein] synthase I: fabB; 3-oxoacyl-[acyl-carrier-protein] synthase II: fabF_1, fabF_2.
18) 3-Oxododecanoyl-[acp] => (3R)-3-Hydroxydodecanoyl-[acyl-carrier protein]. (3R)-3-Hydroxydodecanoyl-[acyl-carrier protein] + NADP+ <=> 3-Oxododecanoyl-[acp] + NADPH + H+ (R04964, EC 1.1.1.100). Catalysed by 3-oxoacyl-[acyl-carrier protein] reductase: fabG_1, fabG_3.
19) (3R)-3-Hydroxydodecanoyl-[acyl-carrier protein] => trans-Dodec-2-enoyl-[acp]. (3R)-3-Hydroxydodecanoyl-[acyl-carrier protein] <=> trans-Dodec-2-enoyl-[acp] + H2O (R04965, EC 4.2.1.59). Catalysed by 3-hydroxyacyl-[acyl-carrier protein] dehydratase / trans-2-decenoyl-[acyl-carrier protein] isomerase: fabA; 3-hydroxyacyl-[acyl-carrier-protein] dehydratase: fabZ.
20) trans-Dodec-2-enoyl-[acp] => Dodecanoyl-[acyl-carrier protein]. Dodecanoyl-[acyl-carrier protein] + NAD+ <=> trans-Dodec-2-enoyl-[acp] + NADH + H+ (R04724, EC 1.3.1.9). Catalysed by enoyl-[acyl-carrier protein] reductase / trans-2-enoyl-CoA reductase (NAD+): LOKO_00278.
21) Dodecanoyl-[acyl-carrier protein] + Malonyl-[acyl-carrier protein] => 3-Oxotetradecanoyl-[acp]. Dodecanoyl-[acyl-carrier protein] + Malonyl-[acyl-carrier protein] <=> 3-Oxotetradecanoyl-[acp] + CO2 + Acyl-carrier protein (R04726, EC 2.3.1.179, 2.3.1.41). Catalysed by 3-oxoacyl-[acyl-carrier-protein] synthase I: fabB; 3-oxoacyl-[acyl-carrier-protein] synthase II: fabF_1, fabF_2.
22) 3-Oxotetradecanoyl-[acp] => (3R)-3-Hydroxytetradecanoyl-[acyl-carrier protein]. (3R)-3-Hydroxytetradecanoyl-[acyl-carrier protein] + NADP+ <=> 3-Oxotetradecanoyl-[acp] + NADPH + H+ (R04566, EC 1.1.1.100). Catalysed by 3-oxoacyl-[acyl-carrier protein] reductase: fabG_1, fabG_3.
23) (3R)-3-Hydroxytetradecanoyl-[acyl-carrier protein] => trans-Tetradec-2-enoyl-[acp]. (3R)-3-Hydroxytetradecanoyl-[acyl-carrier protein] <=> trans-Tetradec-2-enoyl-[acp] + H2O (R04568, EC 4.2.1.59). Catalysed by 3-hydroxyacyl-[acyl-carrier protein] dehydratase / trans-2-decenoyl-[acyl-carrier protein] isomerase: fabA; 3-hydroxyacyl-[acyl-carrier-protein] dehydratase: fabZ.
24) trans-Tetradec-2-enoyl-[acp] => Tetradecanoyl-[acp]. Tetradecanoyl-[acp] + NAD+ <=> trans-Tetradec-2-enoyl-[acp] + NADH + H+ (R04966, EC 1.3.1.9). Catalysed by enoyl-[acyl-carrier protein] reductase / trans-2-enoyl-CoA reductase (NAD+): LOKO_00278.
25) Tetradecanoyl-[acp] + Malonyl-[acyl-carrier protein] => 3-Oxohexadecanoyl-[acp]. Tetradecanoyl-[acp] + Malonyl-[acyl-carrier protein] <=> 3-Oxohexadecanoyl-[acp] + CO2 + Acyl-carrier protein (R04968, EC 2.3.1.179, 2.3.1.41). Catalysed by 3-oxoacyl-[acyl-carrier-protein] synthase I: fabB; 3-oxoacyl-[acyl-carrier-protein] synthase II: fabF_1, fabF_2.
26) 3-Oxohexadecanoyl-[acp] => (3R)-3-Hydroxypalmitoyl-[acyl-carrier protein]. (3R)-3-Hydroxypalmitoyl-[acyl-carrier protein] + NADP+ <=> 3-Oxohexadecanoyl-[acp] + NADPH + H+ (R04543, EC 1.1.1.100). Catalysed by 3-oxoacyl-[acyl-carrier protein] reductase: fabG_1, fabG_3.
27) (3R)-3-Hydroxypalmitoyl-[acyl-carrier protein] => trans-Hexadec-2-enoyl-[acp]. (3R)-3-Hydroxypalmitoyl-[acyl-carrier protein] <=> trans-Hexadec-2-enoyl-[acp] + H2O (R04544, EC 4.2.1.59). Catalysed by 3-hydroxyacyl-[acyl-carrier protein] dehydratase / trans-2-decenoyl-[acyl-carrier protein] isomerase: fabA; 3-hydroxyacyl-[acyl-carrier-protein] dehydratase: fabZ.
28) trans-Hexadec-2-enoyl-[acp] => Hexadecanoyl-[acp]. Hexadecanoyl-[acp] + NAD+ <=> trans-Hexadec-2-enoyl-[acp] + NADH + H+ (R04969, EC 1.3.1.9). Catalysed by enoyl-[acyl-carrier protein] reductase / trans-2-enoyl-CoA reductase (NAD+): LOKO_00278.

Reaction sequence 2
1) Palmitoyl-CoA => trans-Hexadec-2-enoyl-CoA. Palmitoyl-CoA + FAD <=> trans-Hexadec-2-enoyl-CoA + FADH2 (R01279, EC 1.3.8.8, 1.3.99.-). Catalysed by long-chain-acyl-CoA dehydrogenase: mmgC_4 (LOKO_03637); acyl-CoA dehydrogenase: fadE (LOKO_03038).
2) trans-Hexadec-2-enoyl-CoA <=> (S)-3-Hydroxyhexadecanoyl-CoA. (S)-3-Hydroxyhexadecanoyl-CoA <=> trans-Hexadec-2-enoyl-CoA + H2O (R04738, EC 4.2.1.17). Catalysed by 3-hydroxyacyl-CoA dehydrogenase / enoyl-CoA hydratase / 3-hydroxybutyryl-CoA epimerase / enoyl-CoA isomerase: fadB_4 (LOKO_03081).
3) (S)-3-Hydroxyhexadecanoyl-CoA <=> 3-Oxopalmitoyl-CoA. (S)-3-Hydroxyhexadecanoyl-CoA + NAD+ <=> 3-Oxopalmitoyl-CoA + NADH + H+ (R04737, EC 1.1.1.35). Catalysed by 3-hydroxyacyl-CoA dehydrogenase / enoyl-CoA hydratase / 3-hydroxybutyryl-CoA epimerase / enoyl-CoA isomerase: fadB_4; 3-hydroxyacyl-CoA dehydrogenase: fadB_3 (LOKO_02141).
4) 3-Oxopalmitoyl-CoA <=> Tetradecanoyl-CoA + Acetyl-CoA. Tetradecanoyl-CoA + Acetyl-CoA <=> CoA + 3-Oxopalmitoyl-CoA (R03991, EC 2.3.1.16). Catalysed by acetyl-CoA acyltransferase: fadA_1 (LOKO_02619), fadA_2 (LOKO_03082).
5) Tetradecanoyl-CoA => trans-Tetradec-2-enoyl-CoA. Tetradecanoyl-CoA + FAD <=> trans-Tetradec-2-enoyl-CoA + FADH2 (R03990, EC 1.3.8.8, 1.3.99.-). Catalysed by long-chain-acyl-CoA dehydrogenase: mmgC_4; acyl-CoA dehydrogenase: fadE.
6) trans-Tetradec-2-enoyl-CoA <=> (S)-3-Hydroxytetradecanoyl-CoA. (S)-3-Hydroxytetradecanoyl-CoA <=> trans-Tetradec-2-enoyl-CoA + H2O (R04740, EC 4.2.1.17). Catalysed by 3-hydroxyacyl-CoA dehydrogenase / enoyl-CoA hydratase / 3-hydroxybutyryl-CoA epimerase / enoyl-CoA isomerase: fadB_4.
7) (S)-3-Hydroxytetradecanoyl-CoA <=> 3-Oxotetradecanoyl-CoA. (S)-3-Hydroxytetradecanoyl-CoA + NAD+ <=> 3-Oxotetradecanoyl-CoA + NADH (R04739, EC 1.1.1.35). Catalysed by 3-hydroxyacyl-CoA dehydrogenase / enoyl-CoA hydratase / 3-hydroxybutyryl-CoA epimerase / enoyl-CoA isomerase: fadB_4; 3-hydroxyacyl-CoA dehydrogenase: fadB_3.
8) 3-Oxotetradecanoyl-CoA <=> Lauroyl-CoA + Acetyl-CoA. Lauroyl-CoA + Acetyl-CoA <=> CoA + 3-Oxotetradecanoyl-CoA (R03858, EC 2.3.1.16). Catalysed by acetyl-CoA acyltransferase: fadA_1, fadA_2.
9) Lauroyl-CoA => 2-trans-Dodecenoyl-CoA. Lauroyl-CoA + FAD <=> 2-trans-Dodecenoyl-CoA + FADH2 (R03857, EC 1.3.8.8, 1.3.99.-). Catalysed by long-chain-acyl-CoA dehydrogenase: mmgC_4; acyl-CoA dehydrogenase: fadE.
10) 2-trans-Dodecenoyl-CoA <=> (S)-3-Hydroxydodecanoyl-CoA. (S)-3-Hydroxydodecanoyl-CoA <=> 2-trans-Dodecenoyl-CoA + H2O (R04170, EC 4.2.1.17). Catalysed by 3-hydroxyacyl-CoA dehydrogenase / enoyl-CoA hydratase / 3-hydroxybutyryl-CoA epimerase / enoyl-CoA isomerase: fadB_4.
11) (S)-3-Hydroxydodecanoyl-CoA <=> 3-Oxododecanoyl-CoA. (S)-3-Hydroxydodecanoyl-CoA + NAD+ <=> 3-Oxododecanoyl-CoA + NADH + H+ (R04741, EC 1.1.1.35). Catalysed by 3-hydroxyacyl-CoA dehydrogenase / enoyl-CoA hydratase / 3-hydroxybutyryl-CoA epimerase / enoyl-CoA isomerase: fadB_4; 3-hydroxyacyl-CoA dehydrogenase: fadB_3.
12) 3-Oxododecanoyl-CoA <=> Decanoyl-CoA + Acetyl-CoA. Decanoyl-CoA + Acetyl-CoA <=> CoA + 3-Oxododecanoyl-CoA (R04742, EC 2.3.1.16). Catalysed by acetyl-CoA acyltransferase: fadA_1, fadA_2.
13) Decanoyl-CoA => trans-Dec-2-enoyl-CoA. Decanoyl-CoA + FAD <=> trans-Dec-2-enoyl-CoA + FADH2 (R04754, EC 1.3.8.8, 1.3.99.-). Catalysed by long-chain-acyl-CoA dehydrogenase: mmgC_4; acyl-CoA dehydrogenase: fadE.
14) trans-Dec-2-enoyl-CoA <=> (S)-Hydroxydecanoyl-CoA. (S)-Hydroxydecanoyl-CoA <=> trans-Dec-2-enoyl-CoA + H2O (R04744, EC 4.2.1.17). Catalysed by 3-hydroxyacyl-CoA dehydrogenase / enoyl-CoA hydratase / 3-hydroxybutyryl-CoA epimerase / enoyl-CoA isomerase: fadB_4.
15) (S)-Hydroxydecanoyl-CoA <=> 3-Oxodecanoyl-CoA. (S)-Hydroxydecanoyl-CoA + NAD+ <=> 3-Oxodecanoyl-CoA + NADH + H+ (R04743, EC 1.1.1.35). Catalysed by 3-hydroxyacyl-CoA dehydrogenase: fadB_3.
16) 3-Oxodecanoyl-CoA <=> Octanoyl-CoA + Acetyl-CoA. Octanoyl-CoA + Acetyl-CoA <=> CoA + 3-Oxodecanoyl-CoA (R03778, EC 2.3.1.16). Catalysed by acetyl-CoA acyltransferase: fadA_1, fadA_2.
17) Octanoyl-CoA => trans-Oct-2-enoyl-CoA. Octanoyl-CoA + FAD <=> trans-Oct-2-enoyl-CoA + FADH2 (R03777, EC 1.3.8.8, 1.3.99.-). Catalysed by long-chain-acyl-CoA dehydrogenase: mmgC_4; acyl-CoA dehydrogenase: fadE.
18) trans-Oct-2-enoyl-CoA <=> (S)-3-Hydroxyoctanoyl-CoA. (S)-3-Hydroxyoctanoyl-CoA <=> trans-Oct-2-enoyl-CoA + H2O (R04746, EC 4.2.1.17). Catalysed by 3-hydroxyacyl-CoA dehydrogenase / enoyl-CoA hydratase / 3-hydroxybutyryl-CoA epimerase / enoyl-CoA isomerase: fadB_4.
19) (S)-3-Hydroxyoctanoyl-CoA <=> 3-Oxooctanoyl-CoA. (S)-3-Hydroxyoctanoyl-CoA + NAD+ <=> 3-Oxooctanoyl-CoA + NADH + H+ (R04745, EC 1.1.1.35). Catalysed by 3-hydroxyacyl-CoA dehydrogenase / enoyl-CoA hydratase / 3-hydroxybutyryl-CoA epimerase / enoyl-CoA isomerase: fadB_4; 3-hydroxyacyl-CoA dehydrogenase: fadB_3.
20) 3-Oxooctanoyl-CoA <=> Hexanoyl-CoA + Acetyl-CoA. Hexanoyl-CoA + Acetyl-CoA <=> CoA + 3-Oxooctanoyl-CoA (R04747, EC 2.3.1.16). Catalysed by acetyl-CoA acyltransferase: fadA_1, fadA_2.
21) Hexanoyl-CoA => trans-Hex-2-enoyl-CoA. Hexanoyl-CoA + FAD <=> trans-Hex-2-enoyl-CoA + FADH2 (R04751, EC 1.3.8.8, 1.3.99.-). Catalysed by long-chain-acyl-CoA dehydrogenase: mmgC_4; acyl-CoA dehydrogenase: fadE.
22) trans-Hex-2-enoyl-CoA <=> (S)-Hydroxyhexanoyl-CoA. (S)-Hydroxyhexanoyl-CoA <=> trans-Hex-2-enoyl-CoA + H2O (R04749, EC 4.2.1.17). Catalysed by 3-hydroxyacyl-CoA dehydrogenase / enoyl-CoA hydratase / 3-hydroxybutyryl-CoA epimerase / enoyl-CoA isomerase: fadB_4.
23) (S)-Hydroxyhexanoyl-CoA <=> 3-Oxohexanoyl-CoA. (S)-Hydroxyhexanoyl-CoA + NAD+ <=> 3-Oxohexanoyl-CoA + NADH + H+ (R04748, EC 1.1.1.35). Catalysed by 3-hydroxyacyl-CoA dehydrogenase / enoyl-CoA hydratase / 3-hydroxybutyryl-CoA epimerase / enoyl-CoA isomerase: fadB_4; 3-hydroxyacyl-CoA dehydrogenase: fadB_3.
24) 3-Oxohexanoyl-CoA <=> Butanoyl-CoA + Acetyl-CoA. Acetyl-CoA + Butanoyl-CoA <=> CoA + 3-Oxohexanoyl-CoA (R01177, EC 2.3.1.16, 2.3.1.9). Catalysed by acetyl-CoA C-acetyltransferase: thlA_1 (LOKO_02577), pcaF_2 (LOKO_03382), thlA_2 (LOKO_03413), bktB (LOKO_03638); acetyl-CoA acyltransferase: fadA_1, fadA_2.
25) Butanoyl-CoA <=> Crotonoyl-CoA. Butanoyl-CoA + FAD <=> FADH2 + Crotonoyl-CoA (R01175, EC 1.3.99.-). Catalysed by acyl-CoA dehydrogenase: fadE.
26) Crotonoyl-CoA <=> (S)-3-Hydroxybutanoyl-CoA. (S)-3-Hydroxybutanoyl-CoA <=> Crotonoyl-CoA + H2O (R03026, EC 4.2.1.17). Catalysed by 3-hydroxyacyl-CoA dehydrogenase / enoyl-CoA hydratase / 3-hydroxybutyryl-CoA epimerase / enoyl-CoA isomerase: fadB_4.
27) (S)-3-Hydroxybutanoyl-CoA <=> Acetoacetyl-CoA. (S)-3-Hydroxybutanoyl-CoA + NAD+ <=> Acetoacetyl-CoA + NADH + H+ (R01975, EC 1.1.1.35). Catalysed by 3-hydroxyacyl-CoA dehydrogenase / enoyl-CoA hydratase / 3-hydroxybutyryl-CoA epimerase / enoyl-CoA isomerase: fadB_4; 3-hydroxyacyl-CoA dehydrogenase: fadB_3.
28) Acetoacetyl-CoA <=> Acetyl-CoA. 2 Acetyl-CoA <=> CoA + Acetoacetyl-CoA (R00238, EC 2.3.1.16, 2.3.1.9). Catalysed by acetyl-CoA C-acetyltransferase: thlA_1, pcaF_2, thlA_2, bktB; acetyl-CoA acyltransferase: fadA_1, fadA_2.

Reaction sequence 3 (genes listed for only part of it)
1) Acetyl-CoA => Malonyl-CoA. ATP + Acetyl-CoA + HCO3- <=> ADP + Orthophosphate + Malonyl-CoA (R00742, EC 6.4.1.2). Catalysed by acetyl-CoA carboxylase, biotin carboxylase subunit: accC (LOKO_01241); acetyl-CoA carboxylase carboxyl transferase subunit alpha: accA (LOKO_02965); acetyl-CoA carboxylase carboxyl transferase subunit beta: accD (LOKO_01306); acetyl-CoA carboxylase biotin carboxyl carrier protein: accB (LOKO_01242).
2) Malonyl-CoA => Malonyl-[acyl-carrier protein]. Malonyl-CoA + Acyl-carrier protein <=> CoA + Malonyl-[acyl-carrier protein] (R01626, EC 2.3.1.39). Catalysed by [acyl-carrier-protein] S-malonyltransferase: fabD (LOKO_01197).
3) From the substrate of step 1: Acetyl-CoA => Acetyl-[acyl-carrier protein]. Reaction R01624. No gene is listed for this step.
4) Acetyl-[acyl-carrier protein] + Malonyl-[acyl-carrier protein] => Acetoacetyl-[acp]. Reaction R04355 (fabB, fabF_1, fabF_2), as in step 1 of reaction sequence 1.
Alternative to steps 3-4: Acetyl-CoA + Malonyl-[acyl-carrier protein] => Acetoacetyl-[acp]. Acetyl-CoA + Malonyl-[acyl-carrier protein] <=> Acetoacetyl-[acp] + CoA + CO2 (R10707, EC 2.3.1.180). Catalysed by acetoacetyl-[acyl-carrier protein] synthase: fabF_3 (LOKO_03164).

Further reactions
Hexadecanoic acid => Palmitoyl-CoA. ATP + Hexadecanoic acid + CoA <=> AMP + Palmitoyl-CoA + Diphosphate (R01280, EC 6.2.1.3). Catalysed by long-chain-fatty-acid---CoA ligase: lcfB_2 (LOKO_01120), fadD_2 (LOKO_02599), fadD_3 (LOKO_03639).
Hexadecanoyl-[acp] => 3-Oxostearoyl-[acp]. Hexadecanoyl-[acp] + Malonyl-[acyl-carrier protein] <=> 3-Oxostearoyl-[acp] + Acyl-carrier protein + CO2 (R07762, EC 2.3.1.179, 2.3.1.41). Catalysed by 3-oxoacyl-[acyl-carrier-protein] synthase I: fabB; 3-oxoacyl-[acyl-carrier-protein] synthase II: fabF_1, fabF_2.
3-Oxostearoyl-[acp] => (3R)-3-Hydroxyoctadecanoyl-[acyl-carrier protein]. 3-Oxostearoyl-[acp] + NADPH + H+ <=> (3R)-3-Hydroxyoctadecanoyl-[acyl-carrier protein] + NADP+ (R07763, EC 1.1.1.100). Catalysed by 3-oxoacyl-[acyl-carrier protein] reductase: fabG_1, fabG_3.
(3R)-3-Hydroxyoctadecanoyl-[acyl-carrier protein] => (2E)-Octadecenoyl-[acp]. (3R)-3-Hydroxyoctadecanoyl-[acyl-carrier protein] <=> (2E)-Octadecenoyl-[acp] + H2O (R07764, EC 2.3.1.-, 4.2.1.-). Catalysed by 3-hydroxyacyl-[acyl-carrier-protein] dehydratase: fabZ.

Name of this pathway: Fatty acid metabolism - Halomonas chromatireducens
KEGG pathway hco01212
Class: Pathway map

Modules complete in this genome
beta-Oxidation, acyl-CoA synthesis (M00086)
Fatty acid biosynthesis, initiation (M00082)
Fatty acid biosynthesis, elongation (M00083)
beta-Oxidation (M00087)
